# Biosynthesis of secondary metabolites - Actinoplanes friuliensis (part 2 of 3)
KEGG pathway afs01110
Organism: Actinoplanes friuliensis (Prokaryotes > Bacteria > Actinomycetota > Actinoplanes)
Derived from the reference map by orthology, which does not show that the pathway is active here.

[Trehalose biosynthesis, D-glucose-1P => trehalose (module M00565, partly present)]
(2) ADP-glucose <=> Amylose. Reaction R02421. No gene is listed for this step.
(3) Amylose <=> Starch (R02110, EC 2.4.1.18). Catalysed by 1,4-alpha-glucan branching enzyme: AFR_27110.
(4) Starch <=> Maltodextrin. Starch + n H2O <=> (n+1) Maltodextrin (R11261, EC 3.2.1.68). Catalysed by isoamylase: AFR_24665, AFR_31595.
(5) Maltodextrin <=> 1-alpha-D-[(1->4)-alpha-D-Glucosyl](n-1)-alpha-D-glucopyranoside (R01824, EC 5.4.99.15). Catalysed by (1->4)-alpha-D-glucan 1-alpha-D-glucosylmutase: AFR_31590.
(6) 1-alpha-D-[(1->4)-alpha-D-Glucosyl](n-1)-alpha-D-glucopyranoside <=> alpha,alpha-Trehalose. 1-alpha-D-[(1->4)-alpha-D-Glucosyl](n-1)-alpha-D-glucopyranoside + H2O <=> alpha,alpha-Trehalose + Maltodextrin (R11256, EC 3.2.1.141). Catalysed by maltooligosyltrehalose trehalohydrolase: AFR_31585.

[Phenylalanine biosynthesis, chorismate => phenylpyruvate => phenylalanine (module M00024, partly present)]
(1) Chorismate <=> Prephenate (R01715, EC 5.4.99.5). Catalysed by chorismate mutase: AFR_05060, AFR_12930.
(2) Prephenate <=> Phenylpyruvate. Prephenate <=> Phenylpyruvate + H2O + CO2 (R01373, EC 4.2.1.51). Catalysed by prephenate dehydratase: AFR_42565.
(3) Phenylpyruvate <=> L-Phenylalanine. L-Phenylalanine + 2-Oxoglutarate <=> Phenylpyruvate + L-Glutamate (R00694, EC 2.6.1.9). Catalysed by histidinol-phosphate aminotransferase: AFR_07360, AFR_08260, AFR_10110, AFR_41165.

[Ergothioneine biosynthesis, bacteria, histidine => ergothioneine (module M01062, partly present)]
(1) L-Glutamate + L-Cysteine => gamma-L-Glutamyl-L-cysteine. ATP + L-Glutamate + L-Cysteine <=> ADP + Orthophosphate + gamma-L-Glutamyl-L-cysteine (R00894, EC 6.3.2.2). Catalysed by glutamate---cysteine ligase: AFR_24250, AFR_38610.
(2) New starting compound: L-Histidine => Hercynine. L-Histidine + 3 S-Adenosyl-L-methionine + H+ <=> Hercynine + 3 S-Adenosyl-L-homocysteine (R01169, EC 2.1.1.44). Catalysed by L-histidine Nalpha-methyltransferase: AFR_38625.
(3) gamma-L-Glutamyl-L-cysteine + Hercynine => gamma-L-Glutamyl-S-(hercyn-2-yl)-L-cysteine S-oxide. Hercynine + gamma-L-Glutamyl-L-cysteine + Oxygen <=> gamma-L-Glutamyl-S-(hercyn-2-yl)-L-cysteine S-oxide + H2O (R11013, EC 1.14.99.50). Catalysed by gamma-glutamyl hercynylcysteine S-oxide synthase: AFR_38615.
(4) gamma-L-Glutamyl-S-(hercyn-2-yl)-L-cysteine S-oxide => S-(Hercyn-2-yl)-L-cysteine S-oxide. gamma-L-Glutamyl-S-(hercyn-2-yl)-L-cysteine S-oxide + H2O <=> S-(Hercyn-2-yl)-L-cysteine S-oxide + L-Glutamate (R11021, EC 3.5.1.118). Catalysed by gamma-glutamyl hercynylcysteine S-oxide hydrolase: AFR_38620.
(5) S-(Hercyn-2-yl)-L-cysteine S-oxide => Ergothioneine. Reaction R11023. No gene is listed for this step.

[Further reactions]
* OPC8-CoA <=> trans-2-Enoyl-OPC8-CoA. OPC8-CoA + FAD <=> trans-2-Enoyl-OPC8-CoA + FADH2 (R07888, EC 1.3.3.6). Catalysed by acyl-CoA oxidase: AFR_23290.
* 3-Oxo-OPC8-CoA <=> OPC6-CoA. OPC6-CoA + Acetyl-CoA <=> CoA + 3-Oxo-OPC8-CoA (R07891, EC 2.3.1.16). Catalysed by acetyl-CoA acyltransferase: AFR_19520, AFR_35200, AFR_42355.
* OPC6-CoA <=> trans-2-Enoyl-OPC6-CoA. OPC6-CoA + FAD <=> trans-2-Enoyl-OPC6-CoA + FADH2 (R07892, EC 1.3.3.6). Catalysed by acyl-CoA oxidase: AFR_23290.
* 3-Oxo-OPC6-CoA <=> OPC4-CoA. OPC4-CoA + Acetyl-CoA <=> CoA + 3-Oxo-OPC6-CoA (R07895, EC 2.3.1.16). Catalysed by acetyl-CoA acyltransferase: AFR_19520, AFR_35200, AFR_42355.
* OPC4-CoA <=> trans-2-Enoyl-OPC4-CoA. OPC4-CoA + FAD <=> trans-2-Enoyl-OPC4-CoA + FADH2 (R07896, EC 1.3.3.6). Catalysed by acyl-CoA oxidase: AFR_23290.
* 3-Oxo-OPC4-CoA <=> (+)-7-Isojasmonic acid CoA. (+)-7-Isojasmonic acid CoA + Acetyl-CoA <=> CoA + 3-Oxo-OPC4-CoA (R07899, EC 2.3.1.16). Catalysed by acetyl-CoA acyltransferase: AFR_19520, AFR_35200, AFR_42355.
* Acetyl-CoA <=> Acetoacetyl-CoA. 2 Acetyl-CoA <=> CoA + Acetoacetyl-CoA (R00238, EC 2.3.1.16, 2.3.1.9). Catalysed by acetyl-CoA C-acetyltransferase: AFR_05410, AFR_37210; acetyl-CoA acyltransferase: AFR_19520, AFR_35200, AFR_42355.
* trans-Anhydromevalonate 5-phosphate <=> Isopentenyl phosphate. trans-Anhydromevalonate 5-phosphate <=> Isopentenyl phosphate + CO2 (R12895, EC 4.1.1.126). Catalysed by flavin prenyltransferase: AFR_01420.
* Chorismate <=> 2-Amino-2-deoxyisochorismate. 2-Amino-2-deoxyisochorismate + L-Glutamate <=> Chorismate + L-Glutamine (R08956, EC 2.6.1.86). Catalysed by 2-amino-4-deoxychorismate synthase: AFR_11460.
* (5S,6S)-6-Amino-5-hydroxycyclohexa-1,3-diene-1-carboxylate <=> (1R,6S)-6-Amino-5-oxocyclohex-2-ene-1-carboxylate (R09707, EC 5.3.3.17). Catalysed by trans-2,3-dihydro-3-hydroxyanthranilate isomerase: AFR_40040.
* (1R,6R)-6-Hydroxy-2-succinylcyclohexa-2,4-diene-1-carboxylate <=> 2-Succinylbenzoate. 2-Succinylbenzoate + H2O <=> (1R,6R)-6-Hydroxy-2-succinylcyclohexa-2,4-diene-1-carboxylate (R04031, EC 4.2.1.113). Catalysed by o-succinylbenzoate synthase: AFR_18860.
* 2-Phosphoglycolate <=> Glycolate. 2-Phosphoglycolate + H2O <=> Glycolate + Orthophosphate (R01334, EC 3.1.3.18). Catalysed by phosphoglycolate phosphatase: AFR_02095.
* Glycolate + Oxygen <=> Glyoxylate + Hydrogen peroxide (R00475, EC 1.1.3.15). Catalysed by glycolate dehydrogenase FAD-linked subunit: AFR_00940, AFR_19605, AFR_22280; glycolate dehydrogenase FAD-binding subunit: AFR_01260, AFR_19600; glycolate dehydrogenase iron-sulfur subunit: AFR_19595.
* Hydrogen peroxide <=> Oxygen. 2 Hydrogen peroxide <=> Oxygen + 2 H2O (R00009, EC 1.11.1.6). Catalysed by catalase: AFR_20410, AFR_23395.
* Glyoxylate + L-Glutamate <=> 2-Oxoglutarate + Glycine. Glycine + 2-Oxoglutarate <=> Glyoxylate + L-Glutamate (R00372, EC 2.6.1.-). Catalysed by 2-aminoadipate transaminase: AFR_42390, AFR_42950.
* Glycine <=> L-Serine. 5,10-Methylenetetrahydrofolate + Glycine + H2O <=> Tetrahydrofolate + L-Serine (R00945, EC 2.1.2.1). Catalysed by glycine hydroxymethyltransferase: AFR_03190, AFR_37380.
* Glycine <=> Ammonia. Glycine + Tetrahydrofolate + NAD+ <=> 5,10-Methylenetetrahydrofolate + Ammonia + CO2 + NADH + H+ (R01221, EC 1.4.1.27). Catalysed by glycine cleavage system P protein (glycine dehydrogenase): AFR_21195; dihydrolipoyl dehydrogenase: AFR_09260, AFR_25210; glycine cleavage system T protein (aminomethyltransferase): gcvT (AFR_09275); glycine cleavage system H protein: AFR_21080.
* Demethylmenaquinol <=> Menaquinol. Demethylmenaquinol + S-Adenosyl-L-methionine <=> Menaquinol + S-Adenosyl-L-homocysteine (R09736, EC 2.1.1.163). Catalysed by demethylmenaquinone methyltransferase / 2-methoxy-6-polyprenyl-1,4-benzoquinol methylase: AFR_01640.
* D-Fructose 6-phosphate <=> D-Mannose 6-phosphate. D-Mannose 6-phosphate <=> D-Fructose 6-phosphate (R00772, EC 5.3.1.8). Catalysed by mannose-6-phosphate isomerase: AFR_05735, AFR_17175; glucose/mannose-6-phosphate isomerase: AFR_05725.
* D-Mannose 6-phosphate <=> D-Mannose 1-phosphate (R01818, EC 5.4.2.8). Catalysed by phosphomannomutase: AFR_05715, AFR_39470.
* D-Mannose 1-phosphate <=> GDP-mannose. GTP + D-Mannose 1-phosphate <=> Diphosphate + GDP-mannose (R00885, EC 2.7.7.13). Catalysed by mannose-1-phosphate guanylyltransferase: AFR_05635.
* L-Galactose <=> L-Galactono-1,4-lactone. L-Galactose + NAD+ <=> L-Galactono-1,4-lactone + NADH + H+ (R07675, EC 1.1.1.122). Catalysed by D-threo-aldose 1-dehydrogenase: AFR_29090.
* Isopenicillin N <=> Penicillin N (R04147, EC 5.1.1.17). Catalysed by isopenicillin-N epimerase: AFR_36275.
* Anthraniloyl-CoA <=> 2-Methylquinolin-4-ol. Anthraniloyl-CoA + 2 Malonyl-CoA <=> 2-Methylquinolin-4-ol + 3 CO2 + 3 CoA (R12049, EC 2.3.1.-). Catalysed by acyl carrier protein: acpP (AFR_08690), AFR_15935, AFR_39755.
* Indoleglycerol phosphate <=> Indole. Indoleglycerol phosphate <=> Indole + D-Glyceraldehyde 3-phosphate (R02340, EC 4.2.1.20). Catalysed by tryptophan synthase alpha chain: trpA, AFR_20255; tryptophan synthase beta chain: AFR_10310, AFR_20260; tryptophan synthase beta chain: AFR_16135.
* L-Methionine <=> S-Adenosyl-L-methionine. Orthophosphate + Diphosphate + S-Adenosyl-L-methionine <=> ATP + L-Methionine + H2O (R00177, EC 2.5.1.6). Catalysed by S-adenosylmethionine synthetase: AFR_30575.
* L-4-Hydroxyphenylglycine + L-Arginine + L-Serine <=> Nocardicin G. 5 ATP + 3 L-4-Hydroxyphenylglycine + L-Arginine + L-Serine + H2O <=> 5 AMP + 5 Diphosphate + Nocardicin G + L-4-Hydroxyphenylglycyl-L-arginine (R10880). Catalysed by MbtH protein: AFR_07870, AFR_12425, AFR_18555, AFR_23665, AFR_29230.
* 2-[(L-Alanin-3-ylcarbamoyl)methyl]-2-hydroxybutanedioate <=> 2-[(2-Aminoethylcarbamoyl)methyl]-2-hydroxybutanedioate. 2-[(L-Alanin-3-ylcarbamoyl)methyl]-2-hydroxybutanedioate <=> 2-[(2-Aminoethylcarbamoyl)methyl]-2-hydroxybutanedioate + CO2 (R12309, EC 4.1.1.117). Catalysed by 2-[(L-alanin-3-ylcarbamoyl)methyl]-2-hydroxybutanedioate decarboxylase: AFR_21240.
* dTDP-3,4-dioxo-2,6-dideoxy-D-glucose <=> dTDP-4-oxo-2,6-dideoxy-D-allose. dTDP-3,4-dioxo-2,6-dideoxy-D-glucose + NADPH + H+ <=> dTDP-4-oxo-2,6-dideoxy-D-allose + NADP+ (R11051, EC 1.1.1.-). Catalysed by NDP-hexose C3-ketoreductase / dTDP-4-oxo-2-deoxy-alpha-D-pentos-2-ene 2,3-reductase: AFR_20845.
* Fe-coproporphyrin III <=> Heme. Fe-coproporphyrin III + 2 Hydrogen peroxide <=> Heme + 2 CO2 + 4 H2O (R11522, EC 1.3.98.5). Catalysed by hydrogen peroxide-dependent heme synthase: AFR_35165.
* D-Ornithine + Citrate <=> N5-Citryl-D-ornithine. D-Ornithine + Citrate + ATP <=> N5-Citryl-D-ornithine + AMP + Diphosphate (R12353, EC 6.3.2.58). Catalysed by D-ornithine---citrate ligase: AFR_21245.
* L-Arogenate <=> L-Phenylalanine. L-Arogenate <=> L-Phenylalanine + H2O + CO2 (R00691, EC 4.2.1.51). Catalysed by prephenate dehydratase: AFR_42565.
* O-Acetyl-L-serine + Hydrogen sulfide <=> L-Cysteine. O-Acetyl-L-serine + Hydrogen sulfide <=> L-Cysteine + Acetate (R00897, EC 2.5.1.47). Catalysed by cysteine synthase: AFR_01435.
* 3-Dehydroshikimate <=> 3,4-Dihydroxybenzoate. 3-Dehydroshikimate <=> 3,4-Dihydroxybenzoate + H2O (R01627, EC 4.2.1.118). Catalysed by 3-dehydroshikimate dehydratase: AFR_16060.
* Acyl-carrier protein + Malonyl-CoA <=> Malonyl-[acyl-carrier protein]. Malonyl-CoA + Acyl-carrier protein <=> CoA + Malonyl-[acyl-carrier protein] (R01626, EC 2.3.1.39). Catalysed by [acyl-carrier-protein] S-malonyltransferase: AFR_08700.
* Ultra-long-chain mono-unsaturated trans-2-enoyl-[acyl-carrier protein] <=> Ultra-long-chain mono-unsaturated acyl-[acyl-carrier protein]. Ultra-long-chain mono-unsaturated acyl-[acyl-carrier protein] + NAD+ <=> Ultra-long-chain mono-unsaturated trans-2-enoyl-[acyl-carrier protein] + NADH + H+ (R13269, EC 1.3.1.118). Catalysed by meromycolic acid enoyl-[acyl-carrier protein] reductase: AFR_11045.
* Ultra-long-chain di-unsaturated trans-2-enoyl-[acyl-carrier protein] <=> Ultra-long-chain di-unsaturated acyl-[acyl-carrier protein]. Ultra-long-chain di-unsaturated acyl-[acyl-carrier protein] + NAD+ <=> Ultra-long-chain di-unsaturated trans-2-enoyl-[acyl-carrier protein] + NADH + H+ (R13273, EC 1.3.1.118). Catalysed by meromycolic acid enoyl-[acyl-carrier protein] reductase: AFR_11045.
* Acetyl-CoA <=> Malonyl-CoA. ATP + Acetyl-CoA + HCO3- <=> ADP + Orthophosphate + Malonyl-CoA (R00742, EC 6.4.1.2). Catalysed by acetyl-CoA carboxylase, biotin carboxylase subunit: AFR_00170; acetyl-CoA carboxylase biotin carboxyl carrier protein: AFR_38110; acetyl-CoA/propionyl-CoA/long-chain acyl-CoA carboxylase, biotin carboxylase, biotin carboxyl carrier protein: AFR_39385.
* Acetaldehyde <=> Acetate. Acetaldehyde + NAD+ + H2O <=> Acetate + NADH + H+ (R00710, EC 1.2.1.3). Catalysed by aldehyde dehydrogenase (NAD+): AFR_38975, AFR_39505.
* Acetate <=> Acetyl-CoA. ATP + Acetate + CoA <=> AMP + Diphosphate + Acetyl-CoA (R00235, EC 6.2.1.1). Catalysed by acetyl-CoA synthetase: AFR_01815, AFR_34690.
* Propanoyl-CoA + Acetyl-CoA <=> 2-Methylacetoacetyl-CoA. Propanoyl-CoA + Acetyl-CoA <=> CoA + 2-Methylacetoacetyl-CoA (R00927, EC 2.3.1.16). Catalysed by acetyl-CoA acyltransferase: AFR_19520, AFR_35200, AFR_42355.
* cis-beta-D-Glucosyl-2-hydroxycinnamate <=> cis-2-Hydroxycinnamate. cis-beta-D-Glucosyl-2-hydroxycinnamate + H2O <=> cis-2-Hydroxycinnamate + D-Glucose (R04998, EC 3.2.1.21). Catalysed by beta-glucosidase: AFR_07935, AFR_11225, AFR_17600, AFR_30325; beta-glucosidase: AFR_14430, AFR_31960, AFR_40625.
* Acetaldehyde <=> Acetate. Acetaldehyde + NADP+ + H2O <=> Acetate + NADPH + H+ (R00711, EC 1.2.1.-). Catalysed by aldehyde dehydrogenase: AFR_05700.
* Malonyl-CoA <=> Dodecanoyl-[acyl-carrier protein]. Malonyl-CoA + Acetyl-CoA <=> Dodecanoyl-[acyl-carrier protein] (R11671). Catalysed by 3-oxoacyl-[acyl-carrier protein] reductase: AFR_02700, AFR_03570, AFR_07940, AFR_08810, AFR_10850, AFR_15455, AFR_23700, AFR_28905, AFR_30430, AFR_32895, AFR_37785, AFR_40010; [acyl-carrier-protein] S-malonyltransferase: AFR_08700.
* Phosphoenolpyruvate + Glycerone <=> Pyruvate + Glycerone phosphate (R01012, EC 2.7.1.121). Catalysed by phosphoenolpyruvate---glycerone phosphotransferase subunit DhaK: AFR_16375, AFR_23235.
* Glycerone phosphate <=> sn-Glycerol 1-phosphate. sn-Glycerol 1-phosphate + NAD+ <=> Glycerone phosphate + NADH + H+ (R05679, EC 1.1.1.261). Catalysed by glycerol-1-phosphate dehydrogenase [NAD(P)+]: AFR_42400.
* Glycerone phosphate <=> sn-Glycerol 1-phosphate. sn-Glycerol 1-phosphate + NADP+ <=> Glycerone phosphate + NADPH + H+ (R05680, EC 1.1.1.261). Catalysed by glycerol-1-phosphate dehydrogenase [NAD(P)+]: AFR_42400.
* Pyruvate <=> Phosphoenolpyruvate. ATP + Pyruvate <=> ADP + Phosphoenolpyruvate (R00200, EC 2.7.1.40). Catalysed by pyruvate kinase: AFR_10365.
* Pyruvate <=> Acetyl-CoA. Pyruvate + CoA + NAD+ <=> Acetyl-CoA + CO2 + NADH + H+ (R00209, EC 1.2.1.104). Catalysed by pyruvate dehydrogenase E1 component: aceE (AFR_08765); dihydrolipoyl dehydrogenase: AFR_09260, AFR_25210; pyruvate dehydrogenase E2 component (dihydrolipoyllysine-residue acetyltransferase): AFR_09255.
* Pyruvate <=> Acetyl-CoA. 2 Reduced ferredoxin + Acetyl-CoA + CO2 + 2 H+ <=> 2 Oxidized ferredoxin + Pyruvate + CoA (R01196, EC 1.2.7.11). Catalysed by 2-oxoglutarate/2-oxoacid ferredoxin oxidoreductase subunit alpha: AFR_40125; 2-oxoglutarate/2-oxoacid ferredoxin oxidoreductase subunit beta: AFR_40130.
* Oxaloacetate <=> Phosphoenolpyruvate. GTP + Oxaloacetate <=> GDP + Phosphoenolpyruvate + CO2 (R00431, EC 4.1.1.32). Catalysed by phosphoenolpyruvate carboxykinase (GTP): AFR_39290.
* Oxaloacetate <=> Phosphoenolpyruvate. ITP + Oxaloacetate <=> IDP + Phosphoenolpyruvate + CO2 (R00726, EC 4.1.1.32). Catalysed by phosphoenolpyruvate carboxykinase (GTP): AFR_39290.
* 4-Coumarate <=> 4-Hydroxystyrene. 4-Coumarate <=> 4-Hydroxystyrene + CO2 (R02952, EC 4.1.1.102). Catalysed by flavin prenyltransferase: AFR_01420.
* Sinapyl alcohol <=> Syringyl lignin (R03919, EC 1.11.1.21). Catalysed by catalase-peroxidase: AFR_12380, AFR_15270.
* Dopamine <=> 3,4-Dihydroxyphenylacetaldehyde. Dopamine + H2O + Oxygen <=> 3,4-Dihydroxyphenylacetaldehyde + Ammonia + Hydrogen peroxide (R04300, EC 1.4.3.21, 1.4.3.4). Catalysed by monoamine oxidase: AFR_18170; primary-amine oxidase: AFR_19155.
* (S)-4-Hydroxymandelate <=> 4-Hydroxyphenylglyoxylate. (S)-4-Hydroxymandelate + Oxygen <=> 4-Hydroxyphenylglyoxylate + Hydrogen peroxide (R06633, EC 1.1.3.46). Catalysed by 4-hydroxymandelate oxidase: AFR_01595, AFR_37575.
* L-Tyrosine <=> 3-(4-Hydroxyphenyl)pyruvate. L-Tyrosine + 2-Oxoglutarate <=> 3-(4-Hydroxyphenyl)pyruvate + L-Glutamate (R00734, EC 2.6.1.9). Catalysed by histidinol-phosphate aminotransferase: AFR_07360, AFR_08260, AFR_10110, AFR_41165.
* Coniferyl alcohol <=> Guaiacyl lignin (R02596, EC 1.11.1.21). Catalysed by catalase-peroxidase: AFR_12380, AFR_15270.
* 4-Coumaryl alcohol <=> p-Hydroxyphenyl lignin (R04007, EC 1.11.1.21). Catalysed by catalase-peroxidase: AFR_12380, AFR_15270.
* Isopentenyl diphosphate + Geranyl diphosphate <=> 2-cis,6-trans-Farnesyl diphosphate. Geranyl diphosphate + Isopentenyl diphosphate <=> 2-cis,6-trans-Farnesyl diphosphate + Diphosphate (R08528, EC 2.5.1.68). Catalysed by short-chain Z-isoprenyl diphosphate synthase: AFR_39270.
* 2-cis,6-trans-Farnesyl diphosphate <=> trans,polycis-Polyprenyl diphosphate. 2-cis,6-trans-Farnesyl diphosphate + n Isopentenyl diphosphate <=> n Diphosphate + trans,polycis-Polyprenyl diphosphate (R09731, EC 2.5.1.88). Catalysed by trans,polycis-polyprenyl diphosphate synthase: AFR_08000.
* Dimethylallyl diphosphate <=> tRNA containing 6-isopentenyladenosine. Dimethylallyl diphosphate + tRNA adenine <=> Diphosphate + tRNA containing 6-isopentenyladenosine (R01122, EC 2.5.1.75). Catalysed by tRNA dimethylallyltransferase: miaA (AFR_35555).
* Dimethylallyl diphosphate <=> 1-Hydroxy-2-methyl-2-butenyl 4-diphosphate. Dimethylallyl diphosphate + 2 Oxidized ferredoxin + H2O <=> 1-Hydroxy-2-methyl-2-butenyl 4-diphosphate + 2 Reduced ferredoxin + 2 H+ (R08210, EC 1.17.7.4). Catalysed by 4-hydroxy-3-methylbut-2-en-1-yl diphosphate reductase: ispH.
* Chorismate <=> 3-[(1-Carboxyvinyl)oxy]benzoate. Chorismate <=> 3-[(1-Carboxyvinyl)oxy]benzoate + H2O (R10666, EC 4.2.1.151). Catalysed by chorismate dehydratase: AFR_01575.
* 3-[(1-Carboxyvinyl)oxy]benzoate <=> 6-Amino-6-deoxyfutalosine. S-Adenosyl-L-methionine + 3-[(1-Carboxyvinyl)oxy]benzoate + H2O <=> 6-Amino-6-deoxyfutalosine + L-Methionine + HCO3- (R10667, EC 2.5.1.120). Catalysed by aminodeoxyfutalosine synthase: AFR_01470.
* Dehypoxanthine futalosine <=> Cyclic dehypoxanthine futalosine. Dehypoxanthine futalosine + S-Adenosyl-L-methionine <=> Cyclic dehypoxanthine futalosine + 5'-Deoxyadenosine + L-Methionine (R08588, EC 1.21.98.1). Catalysed by cyclic dehypoxanthinyl futalosine synthase: AFR_01630.
* Cyclic dehypoxanthine futalosine <=> 1,4-Dihydroxy-6-naphthoate. Cyclic dehypoxanthine futalosine <=> 1,4-Dihydroxy-6-naphthoate + Glycerone (R08589, EC 4.1.99.29). Catalysed by 5,8-dihydroxy-2-naphthoate synthase: AFR_02105.
* Menaquinone <=> Menaquinol. Menaquinone + H+ + NADH <=> Menaquinol + NAD+ (R02964, EC 1.6.5.2). Catalysed by NAD(P)H dehydrogenase (quinone): AFR_35150; NAD(P)H dehydrogenase (quinone): AFR_00445, AFR_23805, AFR_33070.
* 6-Amino-6-deoxyfutalosine <=> Futalosine. 6-Amino-6-deoxyfutalosine + H2O <=> Futalosine + Ammonia (R10695, EC 3.5.4.40). Catalysed by aminodeoxyfutalosine deaminase: AFR_31195.
* Futalosine <=> Dehypoxanthine futalosine. Futalosine + H2O <=> Dehypoxanthine futalosine + Hypoxanthine (R08587, EC 3.2.2.26). Catalysed by futalosine hydrolase: AFR_02110.
* 2,3-Dihydroxybenzoate <=> Enterochelin. 6 ATP + 3 2,3-Dihydroxybenzoate + 3 L-Serine <=> Enterochelin + 6 AMP + 6 Diphosphate (R07644, EC 6.3.2.14). Catalysed by enterobactin synthetase component D / holo-[acyl-carrier protein] synthase: AFR_32240.
* Phylloquinol <=> Phylloquinone. Phylloquinone + NADH + H+ <=> Phylloquinol + NAD+ (R03816, EC 1.6.5.2). Catalysed by NAD(P)H dehydrogenase (quinone): AFR_35150; NAD(P)H dehydrogenase (quinone): AFR_00445, AFR_23805, AFR_33070.
* Diacetyl <=> (S)-Acetoin. Diacetyl + NADH + H+ <=> (S)-Acetoin + NAD+ (R09078, EC 1.1.1.304). Catalysed by meso-butanediol dehydrogenase / (S,S)-butanediol dehydrogenase / diacetyl reductase: AFR_03185.
* L-Valine <=> 3-Methyl-2-oxobutanoic acid. L-Valine + Pyruvate <=> 3-Methyl-2-oxobutanoic acid + L-Alanine (R01215, EC 2.6.1.66). Catalysed by alanine-synthesizing transaminase: AFR_11550.
* L-Valine <=> 3-Methyl-2-oxobutanoic acid. L-Valine + H2O + NAD+ <=> 3-Methyl-2-oxobutanoic acid + Ammonia + NADH + H+ (R01434, EC 1.4.1.23, 1.4.1.9). Catalysed by leucine dehydrogenase: AFR_16115; valine dehydrogenase (NAD+): AFR_00765.
* L-Isoleucine <=> (S)-3-Methyl-2-oxopentanoic acid. L-Isoleucine + NAD+ + H2O <=> (S)-3-Methyl-2-oxopentanoic acid + Ammonia + NADH + H+ (R02196, EC 1.4.1.9). Catalysed by leucine dehydrogenase: AFR_16115.
* 2-Oxoglutarate <=> Succinyl-CoA. 2 Reduced ferredoxin + Succinyl-CoA + CO2 + 2 H+ <=> 2 Oxidized ferredoxin + 2-Oxoglutarate + CoA (R01197, EC 1.2.7.11, 1.2.7.3). Catalysed by 2-oxoglutarate/2-oxoacid ferredoxin oxidoreductase subunit alpha: AFR_40125; 2-oxoglutarate/2-oxoacid ferredoxin oxidoreductase subunit beta: AFR_40130.
* 2-Oxoglutarate <=> Succinyl-CoA. 2-Oxoglutarate + CoA + NAD+ <=> Succinyl-CoA + CO2 + NADH + H+ (R08549, EC 1.2.1.105). Catalysed by dihydrolipoyl dehydrogenase: AFR_09260, AFR_25210; multifunctional 2-oxoglutarate metabolism enzyme: kgd (AFR_37970).
* L-Glutamate <=> 2-Oxoglutarate. 2 L-Glutamate + NADP+ <=> L-Glutamine + 2-Oxoglutarate + NADPH + H+ (R00114, EC 1.4.1.13). Catalysed by glutamate synthase (NADPH) large chain: AFR_10335; glutamate synthase (NADPH) small chain: AFR_10340.
* L-Glutamate <=> L-Glutamyl 5-phosphate. ATP + L-Glutamate <=> ADP + L-Glutamyl 5-phosphate (R00239, EC 2.7.2.11). Catalysed by glutamate 5-kinase: AFR_04160.
* L-Glutamate <=> N-Acetyl-L-glutamate. Acetyl-CoA + L-Glutamate <=> CoA + N-Acetyl-L-glutamate (R00259, EC 2.3.1.1). Catalysed by amino-acid N-acetyltransferase: AFR_05340; glutamate N-acetyltransferase / amino-acid N-acetyltransferase: argJ (AFR_30240); N-acetylglutamate synthase: AFR_07925, AFR_38750.
* N-Acetyl-L-glutamate <=> N-Acetyl-L-glutamate 5-phosphate. ATP + N-Acetyl-L-glutamate <=> ADP + N-Acetyl-L-glutamate 5-phosphate (R02649, EC 2.7.2.8). Catalysed by acetylglutamate kinase: AFR_30235.
* Uroporphyrinogen I <=> Coproporphyrinogen I. Uroporphyrinogen I <=> Coproporphyrinogen I + 4 CO2 (R04972, EC 4.1.1.37). Catalysed by uroporphyrinogen decarboxylase: AFR_35175.
* Coproporphyrinogen III <=> Coproporphyrin III. Coproporphyrinogen III + 3 Oxygen <=> Coproporphyrin III + 3 Hydrogen peroxide (R04178, EC 1.3.3.15). Catalysed by protoporphyrinogen/coproporphyrinogen III oxidase: AFR_35170.
* Protoporphyrin <=> Magnesium protoporphyrin. ATP + Protoporphyrin + Magnesium cation + H2O <=> ADP + Orthophosphate + Magnesium protoporphyrin + 2 H+ (R03877, EC 6.6.1.1). Catalysed by magnesium chelatase subunit D: AFR_26925; magnesium chelatase subunit I: AFR_21050.
* Heme <=> Heme O. Heme + H2O + trans,trans-Farnesyl diphosphate <=> Heme O + Diphosphate (R07411, EC 2.5.1.141). Catalysed by heme o synthase: AFR_10645.
* Heme O <=> Heme A. Heme O + H2O + 2 Acceptor <=> Heme A + 2 Reduced acceptor (R07412, EC 1.17.99.9). Catalysed by heme a synthase: AFR_10655.
* Heme <=> Biliverdin. Heme + 6 Reduced ferredoxin + 3 Oxygen + 6 H+ <=> Biliverdin + Fe2+ + CO + 6 Oxidized ferredoxin + 3 H2O (R11579, EC 1.14.15.20). Catalysed by heme oxygenase (biliverdin-producing, ferredoxin): AFR_04095.
* 3-Phospho-D-glycerate <=> 3-Phospho-D-glyceroyl phosphate. ATP + 3-Phospho-D-glycerate <=> ADP + 3-Phospho-D-glyceroyl phosphate (R01512, EC 2.7.2.3). Catalysed by phosphoglycerate kinase: pgk (AFR_10570).
* 3-Phospho-D-glycerate <=> 3-Phosphonooxypyruvate. 3-Phospho-D-glycerate + NAD+ <=> 3-Phosphonooxypyruvate + NADH + H+ (R01513, EC 1.1.1.95). Catalysed by D-3-phosphoglycerate dehydrogenase / 2-oxoglutarate reductase: AFR_07165, AFR_36870.
* L-Serine <=> Pyruvate. L-Serine <=> Pyruvate + Ammonia (R00220, EC 4.3.1.19). Catalysed by threonine dehydratase: AFR_02145, AFR_05515, AFR_08970, AFR_35565.
* O-Phospho-L-serine <=> 3-Phosphonooxypyruvate. O-Phospho-L-serine + 2-Oxoglutarate <=> 3-Phosphonooxypyruvate + L-Glutamate (R04173, EC 2.6.1.52). Catalysed by phosphoserine aminotransferase: AFR_02195.
* L-Serine <=> L-Cysteine. L-Serine + Hydrogen sulfide <=> L-Cysteine + H2O (R00891, EC 4.2.1.22). Catalysed by cystathionine beta-synthase: AFR_05430.
* L-Serine <=> L-Cystathionine. L-Serine + L-Homocysteine <=> L-Cystathionine + H2O (R01290, EC 4.2.1.22). Catalysed by cystathionine beta-synthase: AFR_05430.
* L-Cystathionine <=> L-Cysteine. L-Cystathionine + H2O <=> L-Cysteine + Ammonia + 2-Oxobutanoate (R01001, EC 4.4.1.1). Catalysed by cystathionine gamma-lyase: AFR_36645.
* L-Cystathionine <=> L-Homocysteine. L-Cystathionine + H2O <=> L-Homocysteine + Ammonia + Pyruvate (R01286, EC 4.4.1.13). Catalysed by cysteine-S-conjugate beta-lyase: AFR_11150.
* L-Homocysteine <=> L-Methionine. 5-Methyltetrahydrofolate + L-Homocysteine <=> Tetrahydrofolate + L-Methionine (R00946, EC 2.1.1.13). Catalysed by 5-methyltetrahydrofolate--homocysteine methyltransferase: metH (AFR_26565).
* 2-(2'-Methylthio)ethylmalic acid <=> 3-(2'-Methylthio)ethylmalic acid (R08620, EC 4.2.1.170). Catalysed by 3-isopropylmalate/(R)-2-methylmalate dehydratase large subunit: AFR_36695.
* 2-Oxo-5-methylthiopentanoic acid <=> Homomethionine. 2-Oxo-5-methylthiopentanoic acid + L-Amino acid <=> Homomethionine + 2-Oxo acid (R08622, EC 2.6.1.-). Catalysed by branched-chain amino acid aminotransferase: AFR_29675, AFR_36855.
* D-Glycerate <=> 2-Phospho-D-glycerate. D-Glycerate + ATP <=> 2-Phospho-D-glycerate + ADP (R08572, EC 2.7.1.165). Catalysed by glycerate 2-kinase: AFR_09360.
* 2-Phospho-D-glycerate <=> Phosphoenolpyruvate. 2-Phospho-D-glycerate <=> Phosphoenolpyruvate + H2O (R00658, EC 4.2.1.11). Catalysed by enolase 1/2/3: eno (AFR_05325), AFR_22735.
* 2-Phospho-D-glycerate <=> 3-Phospho-D-glycerate (R01518, EC 5.4.2.11). Catalysed by 2,3-bisphosphoglycerate-dependent phosphoglycerate mutase: AFR_23065, AFR_40285.
* Ammonia <=> L-Glutamine. L-Glutamine + H2O <=> L-Glutamate + Ammonia (R00256, EC 3.5.1.2, 6.3.5.5). Catalysed by carbamoyl-phosphate synthase large subunit: AFR_30615; carbamoyl-phosphate synthase small subunit: AFR_30620; phosphoribosylformylglycinamidine synthase subunit PurQ / glutaminase: AFR_00720.
* Acarbose <=> Acarbose 7IV-phosphate. ATP + Acarbose <=> ADP + Acarbose 7IV-phosphate (R11184, EC 2.7.1.187). Catalysed by acarbose 7IV-phosphotransferase: AFR_34385.
* L-Proline <=> (S)-1-Pyrroline-5-carboxylate. L-Proline + NAD+ <=> (S)-1-Pyrroline-5-carboxylate + NADH + H+ (R01248, EC 1.5.1.2). Catalysed by pyrroline-5-carboxylate reductase: AFR_09630.
* L-Proline <=> (S)-1-Pyrroline-5-carboxylate. L-Proline + NADP+ <=> (S)-1-Pyrroline-5-carboxylate + NADPH + H+ (R01251, EC 1.5.1.2). Catalysed by pyrroline-5-carboxylate reductase: AFR_09630.
* L-Proline <=> (S)-1-Pyrroline-5-carboxylate. L-Proline + Quinone <=> (S)-1-Pyrroline-5-carboxylate + Hydroquinone (R01253, EC 1.5.5.2). Catalysed by proline dehydrogenase: AFR_40230.
* ATP + Glycerol <=> ADP + sn-Glycerol 3-phosphate (R00847, EC 2.7.1.30). Catalysed by glycerol kinase: glpK1 (AFR_27445), glpK2 (AFR_27460).
* Links sn-Glycerol 3-phosphate and Glycerol. sn-Glycerol 3-phosphate + H2O <=> Glycerol + Orthophosphate (R00841, EC 3.1.3.21). Catalysed by glycerol-1-phosphatase: AFR_29985.
* Links D-Glyceraldehyde and D-Glycerate. D-Glyceraldehyde + NAD+ + H2O <=> D-Glycerate + NADH + H+ (R01752, EC 1.2.1.3). Catalysed by aldehyde dehydrogenase (NAD+): AFR_38975, AFR_39505.
* CDP-diacylglycerol <=> Phosphatidylserine. CDP-diacylglycerol + L-Serine <=> CMP + Phosphatidylserine (R01800, EC 2.7.8.8). Catalysed by CDP-diacylglycerol---serine O-phosphatidyltransferase: AFR_05000.
* Phosphatidylserine <=> Phosphatidylethanolamine. Phosphatidylserine <=> Phosphatidylethanolamine + CO2 (R02055, EC 4.1.1.65). Catalysed by phosphatidylserine decarboxylase: AFR_05005.
* Phosphatidate <=> CDP-diacylglycerol. CTP + Phosphatidate <=> Diphosphate + CDP-diacylglycerol (R01799, EC 2.7.7.41). Catalysed by phosphatidate cytidylyltransferase: AFR_36200.
* Phosphatidate <=> 1-Acyl-sn-glycerol 3-phosphate. Phosphatidate + CoA <=> 1-Acyl-sn-glycerol 3-phosphate + Acyl-CoA (R02241, EC 2.3.1.51). Catalysed by 1-acyl-sn-glycerol-3-phosphate acyltransferase: AFR_07630, AFR_09585, AFR_17900, AFR_22150.
* Phosphatidylcholine <=> 1,2-Diacyl-sn-glycerol. Phosphatidylcholine + H2O <=> 1,2-Diacyl-sn-glycerol + Choline phosphate (R01312, EC 3.1.4.3). Catalysed by phospholipase C: AFR_15205.
* 1,2-Diacyl-sn-glycerol <=> Phosphatidate. ATP + 1,2-Diacyl-sn-glycerol <=> ADP + Phosphatidate (R02240, EC 2.7.1.107). Catalysed by diacylglycerol kinase (ATP): AFR_26335.
* Phosphatidylethanolamine <=> 1,2-Diacyl-sn-glycerol. Phosphatidylethanolamine + H2O <=> 1,2-Diacyl-sn-glycerol + Ethanolamine phosphate (R02052, EC 3.1.4.3). Catalysed by phospholipase C: AFR_15205.
* Phosphatidylethanolamine <=> Phosphatidyl-N-methylethanolamine. S-Adenosyl-L-methionine + Phosphatidylethanolamine <=> S-Adenosyl-L-homocysteine + Phosphatidyl-N-methylethanolamine (R02056, EC 2.1.1.17). Catalysed by phosphatidylethanolamine/phosphatidyl-N-methylethanolamine N-methyltransferase: AFR_15230.
* Phosphatidyl-N-methylethanolamine <=> Phosphatidyl-N-dimethylethanolamine. S-Adenosyl-L-methionine + Phosphatidyl-N-methylethanolamine <=> S-Adenosyl-L-homocysteine + Phosphatidyl-N-dimethylethanolamine (R03424, EC 2.1.1.71). Catalysed by phosphatidylethanolamine/phosphatidyl-N-methylethanolamine N-methyltransferase: AFR_15230.
* Phosphatidyl-N-dimethylethanolamine <=> Phosphatidylcholine. S-Adenosyl-L-methionine + Phosphatidyl-N-dimethylethanolamine <=> S-Adenosyl-L-homocysteine + Phosphatidylcholine (R01320, EC 2.1.1.71). Catalysed by phosphatidylethanolamine/phosphatidyl-N-methylethanolamine N-methyltransferase: AFR_15230.
* ADP <=> ATP. ATP + NDP <=> ADP + Nucleoside triphosphate (R00331, EC 2.7.4.6). Catalysed by nucleoside-diphosphate kinase: ndk (AFR_07610).
* L-Ornithine <=> L-Glutamate 5-semialdehyde. L-Ornithine + 2-Oxoglutarate <=> L-Glutamate 5-semialdehyde + L-Glutamate (R00667, EC 2.6.1.13). Catalysed by ornithine--oxo-acid transaminase: AFR_37875.
* L-Glutamate 5-semialdehyde <=> L-Glutamyl 5-phosphate. L-Glutamate 5-semialdehyde + Orthophosphate + NADP+ <=> L-Glutamyl 5-phosphate + NADPH + H+ (R03313, EC 1.2.1.41). Catalysed by glutamate-5-semialdehyde dehydrogenase: proA (AFR_04155).
